One subsystem of AGORA2 Staphylococcus aureus subsp aureus TCH70, a genome-scale metabolic model of Staphylococcus aureus subsp aureus TCH70, version 2.01: 11 reactions and 12 genes.

1. 3-deoxy-D-arabino-heptulosonate 7-phosphate synthetase, EC 4.1.2.15
   D-Erythrose 4-phosphate + H2O + Phosphoenolpyruvate → 2-Dehydro-3-deoxy-D-arabino-heptonate 7-phosphate + phosphate  (cytosol)
   Genes: unknown gene and HMPREF0773_RS21175 and unknown gene

2. 3-dehydroquinate synthase, EC 4.2.3.4
   2-Dehydro-3-deoxy-D-arabino-heptonate 7-phosphate → 3-Dehydroquinate + phosphate  (cytosol)
   Genes: HMPREF0773_RS22765

3. 3-dehydroquinate dehydratase, irreversible, EC 4.2.1.10
   3-Dehydroquinate → 3-Dehydroshikimate + H2O  (cytosol)
   Genes: HMPREF0773_RS25560

4. shikimate dehydrogenase, EC 1.1.1.25
   3-Dehydroshikimate + H+ + NADPH ⇌ NADP+ + Shikimate  (cytosol)
   Genes: HMPREF0773_RS21830

5. shikimate kinase, EC 2.7.1.71
   ATP + Shikimate → ADP + H+ + Shikimate 5-phosphate  (cytosol)
   Genes: 548475.3.527_1.peg

6. 3-phosphoshikimate 1-carboxyvinyltransferase, EC 2.5.1.19
   Phosphoenolpyruvate + Shikimate 5-phosphate ⇌ 5-O-(1-Carboxyvinyl)-3-phosphoshikimate + phosphate  (cytosol)
   Genes: 548475.3.390_6.peg

7. chorismate synthase, EC 4.2.3.5
   5-O-(1-Carboxyvinyl)-3-phosphoshikimate → chorismate + phosphate  (cytosol)
   Genes: 548475.3.392_9.peg

8. chorismate mutase, EC 5.4.99.5
   chorismate → Prephenate  (cytosol)
   Genes: 548475.3.722_10.peg

9. L-arogenate:2-oxoglutarate aminotransferase, EC 2.6.1.57
   L-Arogenate + Oxaloacetate ⇌ L-aspartate + Prephenate  (cytosol)
   Genes: 548475.3.1024_17.peg or 548475.3.2468_21.peg or 548475.3.2469_21.peg

10. prephenate dehydratase, EC 4.2.1.51
   H+ + Prephenate → CO2 + H2O + keto-phenylpyruvate  (cytosol)
   Genes: 548475.3.2490_13.peg

11. Phenylalanine Transaminase, EC 2.6.1.1, 2.6.1.42, 2.6.1.5, 2.6.1.57, 2.6.1.58, 2.6.1.9
   2-Oxoglutarate + L-phenylalanine ⇌ L-glutamate + keto-phenylpyruvate  (cytosol)
   Genes: 548475.3.1024_17.peg or 548475.3.2468_21.peg or 548475.3.2469_21.peg

Genes: 548475.3.722_10.peg, 548475.3.392_9.peg, HMPREF0773_RS21175, HMPREF0773_RS22765, HMPREF0773_RS25560, 548475.3.1024_17.peg, 548475.3.2468_21.peg, 548475.3.2469_21.peg, 548475.3.2490_13.peg, 548475.3.390_6.peg, HMPREF0773_RS21830, 548475.3.527_1.peg

Subsystem: Phenylalanine metabolism